Amino sugar and nucleotide sugar metabolism in Gardnerella vaginalis
Subsystem of 2702.422 (emmamglass/bacterialvaginosis_interactions), a genome-scale metabolic model of Gardnerella vaginalis. It holds 12 reactions and 13 genes.
The model file names no subsystems; reactions are grouped by the subsystem or pathway that their identifiers have in BiGG, VMH, KEGG or MetaCyc, so a group may be only a fragment of its pathway.
Gene identifiers with a prefix, such as air:NCTC12972_01135, appear to be sequence matches in KEGG and can belong to other species.

1. chitobiose N-acetylglucosaminohydrolase, EC 3.2.1.52
   Chitobiose + H2O ⇌ 2 N-Acetyl-beta-D-glucosamine  (cytosol)
   Genes: air:NCTC12972_01135 or gdj:Gdia_1396 or acel:acsn021_26320 or vig:BKP57_05100

2. UDP-N-acetylmuramate:NADP+ oxidoreductase, EC 1.1.1.158, 1.3.1.98
   NADP + UDP-MurNAc ⇌ UDP-N-acetylglucosamine enolpyruvate + NADPH + H+  (cytosol)
   Genes: gvh:HMPREF9231_0227

3. UDP-N-acetylmuramate:NADP+ oxidoreductase, EC 1.1.1.158, 1.3.1.98
   UDP-MurNAc + NAD ⇌ NADH + H+ + UDP-N-acetylglucosamine enolpyruvate  (cytosol)
   Genes: gvh:HMPREF9231_0227

4. Udp-4-Deoxy-4-Formamido-L-Arabinose:Undecaprenyl-Phosphate 4-Deoxy-4-Formamido-L-Arabinosyltransferase, EC 2.4.2.-, 2.7.8.30
   UDP-L-Ara4FN + H+ + Undecaprenylphosphate ⇌ Undecaprenyl phosphate alpha-L-Ara4FN + UDP  (cytosol)
   Genes: pmai:CF386_10915

5. N-Acetyl-D-glucosamine 6-phosphate 2-epimerase, EC 5.1.3.9
   N-Acetyl-D-glucosamine 6-phosphate ⇌ N-Acetylmannosamine 6-phosphate  (cytosol)
   Genes: gvg:HMPREF0421_20175

6. Udp-N-Acetylglucosamine Diphosphorylase, EC 2.7.7.23
   UTP + N-Acetyl-D-glucosamine1-phosphate ⇌ PPi + UDP-N-acetylglucosamine  (cytosol)
   Genes: gvh:HMPREF9231_0599

7. Phosphoenolpyruvate:Udp-N-Acetyl-D-Glucosamine 1-Carboxyvinyl-Transferase, EC 2.5.1.7
   UDP-N-acetylglucosamine + Phosphoenolpyruvate → UDP-N-acetylglucosamine enolpyruvate + Phosphate  (cytosol)
   Genes: gvh:HMPREF9231_1225

8. Glucosamine-1-Phosphate N-Acetyltransferase, EC 2.3.1.157
   Acetyl-CoA + D-Glucosamine1-phosphate → CoA + H+ + N-Acetyl-D-glucosamine1-phosphate  (cytosol)
   Genes: gvh:HMPREF9231_0599

9. Glucosamine-Phosphate N-Acetyltransferase, EC 2.3.1.4
   Acetyl-CoA + D-Glucosamine phosphate → CoA + H+ + N-Acetyl-D-glucosamine 6-phosphate  (cytosol)
   Genes: taa:NMY3_00921

10. N-Acetyl-D-glucosamine-6-phosphate amidohydrolase, EC 3.5.1.25
   H2O + N-Acetyl-D-glucosamine 6-phosphate ⇌ Acetate + D-Glucosamine phosphate  (cytosol)
   Genes: gvh:HMPREF9231_0061

11. Phosphoglucosamine Mutase, EC 5.4.2.10
   D-Glucosamine phosphate ⇌ D-Glucosamine1-phosphate  (cytosol)
   Genes: gvg:HMPREF0421_20430

12. D-Glucosamine-6-Phosphate Aminohydrolase (Ketol Isomerizing), EC 3.5.99.6
   H2O + D-Glucosamine phosphate ⇌ NH3 + 6-O-phosphonato-beta-D-fructofuranose  (cytosol)
   Genes: gvh:HMPREF9231_0060